A KEGG organism pathway
Organism: Listeria monocytogenes J1-220 (serotype 4b) (Prokaryotes > Bacteria > Bacilli > Listeria)
Genes are placed on KEGG's reference pathway by orthology. The organism may not use every step.
Only part of this genome's gene assignments is listed here.

## Reactions
- L-Glutamate => L-Glutamyl 5-phosphate. ATP + L-Glutamate <=> ADP + L-Glutamyl 5-phosphate (R00239, EC 2.7.2.11). Catalysed by glutamate 5-kinase: proB (LM1816_08793).
- L-Glutamyl 5-phosphate => L-Glutamate 5-semialdehyde. L-Glutamate 5-semialdehyde + Orthophosphate + NADP+ <=> L-Glutamyl 5-phosphate + NADPH + H+ (R03313, EC 1.2.1.41). Catalysed by glutamate-5-semialdehyde dehydrogenase: LM1816_08788.

The pathway described above: Carbapenem biosynthesis - Listeria monocytogenes J1-220 (serotype 4b)
KEGG pathway lmoz00332
Class: Metabolism > Biosynthesis of other secondary metabolites

Carbapenems are broad-spectrum beta-lactam antibiotics, which are often considered as the antibiotics of last resort. A naturally occurring carbapenem, thienamycin, was first discovered in Streptomyces cattleya. This diagram shows how a simple carbapenem, carbapenem-3-carboxylate, is synthesized from malonyl-CoA and pyrroline-5-carboxylate. For structurally complex carbapenems, such as thienamycin, olivanic acid, epi-thienamycin and carbapenems of the OA-6129 group, uncertainty remains about the mechanism and timing for the inversion of the C-5 carbapenam bridgehead, the desaturation of the C-2/C-3 bond and the attachment of the C-2 and C-6 side chains.
